Methionine Metabolism in an organism or community that the file does not name
Subsystem of SRR9205971.asm1 (Gibbons-Lab/2021_microbiome_course_data), a genome-scale metabolic model of an organism or community that the file does not name. It holds 23 reactions and 12 genes.
The model file names no subsystems; reactions are grouped by the subsystem or pathway that their identifiers have in BiGG, VMH, KEGG or MetaCyc, so a group may be only a fragment of its pathway.

1. Homoserine O trans acetylase (HSERTA), EC 2.3.1.31
   Acetyl-CoA + L-Homoserine → O Acetyl L homoserine + CoA  (cytosol)
   Genes: k141_64_126 or k141_64_127

2. O acetylhomoserine  thiol  lyase (AHSERL), EC 2.5.1.49
   O Acetyl L homoserine + Methanethiol → Acetate + H+ + L-Methionine  (cytosol)
   Genes: k141_64_126 or (k141_1_90 and k141_64_126)

3. HCYSS2
   Acetate + H+ + L-Homocysteine + Sulfite + Oxidized thioredoxin → O Acetyl L homoserine + Reduced thioredoxin + Thiosulfate  (cytosol)
   Genes: k141_64_126

4. O acetylhomoserine  thiol  lyase (AHSERL2), EC 2.5.1.49
   O Acetyl L homoserine + Hydrogen sulfide → Acetate + H+ + L-Homocysteine  (cytosol)
   Genes: k141_64_126

5. Metb1 (rev) (METB1), EC 2.5.1.48
   O Acetyl L homoserine + L-Cysteine ⇌ Acetate + L-Cystathionine + H+  (cytosol)
   Genes: k141_64_126

6. Cystathionine g lyase (CYSTGL), EC 4.4.1.1
   L-Cystathionine + H2O → 2-Oxobutanoate + L-Cysteine + Ammonium  (cytosol)
   Genes: k141_64_126

7. O-succinylhomoserine lyase (L-cysteine) (SHSL1), EC 2.5.1.48
   L-Cysteine + O-Succinyl-L-homoserine → L-Cystathionine + H+ + Succinate  (cytosol)
   Genes: k141_64_126

8. Cystathionine b-lyase (CYSTL), EC 4.4.1.8
   L-Cystathionine + H2O → L-Homocysteine + Ammonium + Pyruvate  (cytosol)
   Genes: k141_64_126 or k141_69_12

9. Adenosylhomocysteinase (AHCi), EC 3.3.1.1
   S-Adenosyl-L-homocysteine + H2O ⇌ Adenosine + L-Homocysteine  (cytosol)
   Genes: k141_73_9

10. Cystathionine beta synthase (CYSTS), EC 4.2.1.22
   L-Homocysteine + L-Serine → L-Cystathionine + H2O  (cytosol)
   Genes: k141_1_90

11. Homocysteine S-methyltransferase (HCYSMT), EC 2.1.1.10
   S-Adenosyl-L-methionine + L-Homocysteine → S-Adenosyl-L-homocysteine + H+ + L-Methionine  (cytosol)
   Genes: k141_40_135 or k141_66_46

12. Cytosine 5 methyltransferase (CYTOM), EC 2.1.1.37
   S-Adenosyl-L-methionine + Cytosine ⇌ 5-Methylcytosine + S-Adenosyl-L-homocysteine + H+  (cytosol)
   Genes: k141_64_96

13. Methionine adenosyltransferase (METAT), EC 2.5.1.6
   ATP + H2O + L-Methionine → S-Adenosyl-L-methionine + Phosphate + Diphosphate  (cytosol)
   Genes: k141_66_120

14. Methionine g lyase (METGL), EC 4.4.1.11
   H2O + L-Methionine → 2-Oxobutanoate + Methanethiol + Ammonium  (cytosol)
   Genes: k141_64_126

15. Methionine oxidation (spontaneous) (METOX1s)
   Hydrogen peroxide + L-Methionine → H2O + L-Methionine Sulfoxide  (cytosol)
   Genes: none (spontaneous)

16. L-methionine-S-oxide reductase (METSOXR1), EC 1.8.4.13, 1.8.4.14
   L-Methionine Sulfoxide + Reduced thioredoxin → H2O + L-Methionine + Oxidized thioredoxin  (cytosol)
   Genes: k141_64_36 or k141_69_5 or (k141_64_36 and k141_69_5)

17. Methionine oxidation 2 (spontaneous) (METOX2s)
   Hydrogen peroxide + L-Methionine → H2O + L-methionine-R-sulfoxide  (cytosol)
   Genes: none (spontaneous)

18. L-methionine-R-sulfoxide reductase (METSOXR2), EC 1.8.4.14
   L-methionine-R-sulfoxide + Reduced thioredoxin → H2O + L-Methionine + Oxidized thioredoxin  (cytosol)
   Genes: k141_64_36 or k141_69_5 or (k141_64_36 and k141_69_5)

19. MS_1
   L-Homocysteine + 5 Methyltetrahydropteroyltri L glutamate C25H36N8O12 ⇌ Tetrahydropteroyltri L glutamate C24H34N8O12 + L-Methionine  (cytosol)
   Genes: k141_69_46

20. Methionine synthase (METS), EC 2.1.1.13
   5-Methyltetrahydrofolate + L-Homocysteine → H+ + L-Methionine + 5,6,7,8-Tetrahydrofolate  (cytosol)
   Genes: k141_66_46

21. O succinylhomoserine lyase  H2S (SHSL2), EC 2.5.1.-, 2.5.1.48
   Hydrogen sulfide + O-Succinyl-L-homoserine ⇌ L-Homocysteine + Succinate + H+  (cytosol)
   Genes: k141_64_126

22. O-succinylhomoserine lyase (H2S) (SHSL2r), EC 2.5.1.-, 2.5.1.48
   Hydrogen sulfide + O-Succinyl-L-homoserine ⇌ H+ + L-Homocysteine + Succinate  (cytosol)
   Genes: k141_64_126

23. O succinylhomoserine lyase  elimination   reversible (SHSL4r), EC 2.5.1.48, 4.2.99.9
   H2O + O-Succinyl-L-homoserine → 2-Oxobutanoate + H+ + Ammonium + Succinate  (cytosol)
   Genes: k141_64_126